KBase model GCF_000304215.1: Transport, Inner Membrane
Organism: Bifidobacterium asteroides PRL2011
26 reactions and 28 genes.
The model file names no subsystems; reactions are grouped by the subsystem or pathway that their identifiers have in BiGG, VMH, KEGG or MetaCyc, so a group may be only a fragment of its pathway.

reaction | equation | compartment | EC | gene rule | PMID
ornithine transport via ABC system | H2O [cytosol] + ATP [cytosol] + Ornithine [extracellular space] -> ADP [cytosol] + Phosphate [cytosol] + Ornithine [cytosol] + H+ [cytosol] | several | 3.6.3.21 | BAST_RS07480 | -
D-glucosamine transport via PEP:Pyr PTS | Phosphoenolpyruvate [cytosol] + GLUM [extracellular space] <-> Pyruvate [cytosol] + D-Glucosamine phosphate [cytosol] | several | - | BAST_RS00135 and BAST_RS00140 | -
D-fructose transport via PEP:Pyr PTS | Phosphoenolpyruvate [cytosol] + D-Fructose [extracellular space] <-> Pyruvate [cytosol] + D-fructose-1-phosphate [cytosol] | several | - | BAST_RS00115 and BAST_RS00135 and BAST_RS00120 and BAST_RS00125 and BAST_RS00140 | -
mannitol transport via PEP:Pyr PTS | Phosphoenolpyruvate [cytosol] + D-Mannitol [extracellular space] <-> Pyruvate [cytosol] + D-mannitol-1-phosphate [cytosol] | several | - | BAST_RS00135 and BAST_RS00140 | -
maltose transport via PEP:Pyr PTS | Phosphoenolpyruvate [cytosol] + Maltose [extracellular space] <-> Pyruvate [cytosol] + maltose-6-phosphate [cytosol] | several | - | BAST_RS00135 and BAST_RS00140 | -
sucrose transport via PEP:Pyr PTS | Phosphoenolpyruvate [cytosol] + Sucrose [extracellular space] <-> Pyruvate [cytosol] + 6-Phosphosucrose [cytosol] | several | - | BAST_RS00135 and BAST_RS00140 | -
Galactitol transport via PEP:Pyr PTS | Phosphoenolpyruvate [cytosol] + Dulcose [extracellular space] <-> Pyruvate [cytosol] + Galactitol 1-phosphate [cytosol] | several | - | BAST_RS00135 and BAST_RS00140 | -
N-Acetyl-D-glucosamine transport via PEP:Pyr PTS | Phosphoenolpyruvate [cytosol] + N-Acetyl-D-glucosamine [extracellular space] <-> Pyruvate [cytosol] + N-Acetyl-D-glucosamine 6-phosphate [cytosol] | several | - | BAST_RS00135 and BAST_RS00140 | -
arbutin transport via PEP:Pyr PTS | Phosphoenolpyruvate [cytosol] + Ursin [extracellular space] <-> Pyruvate [cytosol] + Arbutin-6P [cytosol] | several | - | BAST_RS00135 and BAST_RS00140 | -
D-sorbitol transport via PEP:Pyr PTS | Phosphoenolpyruvate [cytosol] + Sorbitol [extracellular space] <-> Pyruvate [cytosol] + Sorbitol 6-phosphate [cytosol] | several | - | BAST_RS00135 and BAST_RS00140 | -
D-mannose transport via PEP:Pyr PTS | Phosphoenolpyruvate [cytosol] + D-Mannose [extracellular space] <-> Pyruvate [cytosol] + D-mannose-6-phosphate [cytosol] | several | - | BAST_RS00135 and BAST_RS00140 | -
D-glucose transport via PEP:Pyr PTS | D-Glucose [extracellular space] + Phosphoenolpyruvate [cytosol] <-> Pyruvate [cytosol] + D-glucose-6-phosphate [cytosol] | several | - | BAST_RS00135 and BAST_RS00140 | -
trehalose transport via PEP:Pyr PTS | Phosphoenolpyruvate [cytosol] + TRHL [extracellular space] <-> Pyruvate [cytosol] + Trehalose 6-phosphate [cytosol] | several | - | BAST_RS00135 and BAST_RS00140 | -
Na+/glutamate symport | L-Glutamate [extracellular space] + Na+ [extracellular space] <-> L-Glutamate [cytosol] + Na+ [cytosol] | several | - | BAST_RS00450 | -
nonpolar-amino-acid-transporting ATPase | H2O [cytosol] + ATP [cytosol] + L-Methionine [extracellular space] -> ADP [cytosol] + Phosphate [cytosol] + L-Methionine [cytosol] + H+ [cytosol] | several | 3.6.3.22 | BAST_RS05890 and BAST_RS05880 and BAST_RS05885 | -
D-methionine transport via ABC system | H2O [cytosol] + ATP [cytosol] + D-Methionine [extracellular space] -> ADP [cytosol] + Phosphate [cytosol] + H+ [cytosol] + D-Methionine [cytosol] | several | 7.4.2.j | BAST_RS05890 and BAST_RS05880 and BAST_RS05885 | -
ATP phosphohydrolase (polar-amino-acid-importing) | H2O [cytosol] + ATP [cytosol] + L-Lysine [extracellular space] -> ADP [cytosol] + Phosphate [cytosol] + L-Lysine [cytosol] + H+ [cytosol] | several | 3.6.3.21 | BAST_RS07480 | -
L-arabinose transport via ABC system | H2O [cytosol] + ATP [cytosol] + L-Arabinose [extracellular space] -> ADP [cytosol] + Phosphate [cytosol] + H+ [cytosol] + L-Arabinose [cytosol] | several | - | BAST_RS08335 and BAST_RS00300 and BAST_RS00770 and BAST_RS01750 and BAST_RS00775 and BAST_RS08330 and BAST_RS01745 and BAST_RS00780 and BAST_RS00295 | -
ATP phosphohydrolase (disaccharide-importing) | H2O [cytosol] + ATP [cytosol] + Amylotriose [extracellular space] -> ADP [cytosol] + Phosphate [cytosol] + H+ [cytosol] + Amylotriose [cytosol] | several | 3.6.3.18 | BAST_RS07165 and BAST_RS08490 | -
Maltose-ABC transport | H2O [cytosol] + ATP [cytosol] + Maltose [extracellular space] -> ADP [cytosol] + Phosphate [cytosol] + H+ [cytosol] + Maltose [cytosol] | several | 3.6.3.18, 3.6.3.19, 3.A.1.1.- | BAST_RS08490 or (BAST_RS08335 and BAST_RS00300 and BAST_RS00770 and BAST_RS01750 and BAST_RS00775 and BAST_RS08330 and BAST_RS01745 and BAST_RS00780 and BAST_RS00295) or (BAST_RS01245 and BAST_RS02920 and BAST_RS06420) or BAST_RS07165 | -
formate transport in via proton symport | Formate [extracellular space] + H+ [extracellular space] <-> Formate [cytosol] + H+ [cytosol] | several | - | BAST_RS00150 | -
manganese transport in via proton symport | Mn2+ [extracellular space] + H+ [extracellular space] -> Mn2+ [cytosol] + H+ [cytosol] | several | 2.A.55.-.- | BAST_RS01395 | -
maltohexaose transport via ABC system | H2O [cytosol] + ATP [cytosol] + Maltohexaose [extracellular space] -> ADP [cytosol] + Phosphate [cytosol] + H+ [cytosol] + Maltohexaose [cytosol] | several | - | BAST_RS07165 or BAST_RS08490 | -
ATP phosphohydrolase (polar-amino-acid-importing) | H2O [cytosol] + ATP [cytosol] + L-Glutamine [extracellular space] -> ADP [cytosol] + Phosphate [cytosol] + L-Glutamine [cytosol] + H+ [cytosol] | several | 3.6.3.21, 7.4.2.1 | BAST_RS03405 | -
thiamine transport via ABC system | H2O [cytosol] + ATP [cytosol] + Thiamin [extracellular space] -> ADP [cytosol] + Phosphate [cytosol] + H+ [cytosol] + Thiamin [cytosol] | several | 7.6.2.p | BAST_RS05420 | -
D-Glucose-ABC transport | H2O [cytosol] + ATP [cytosol] + D-Glucose [extracellular space] -> ADP [cytosol] + Phosphate [cytosol] + D-Glucose [cytosol] + H+ [cytosol] | several | 7.5.2.- | BAST_RS08335 and BAST_RS00300 and BAST_RS00770 and BAST_RS01750 and BAST_RS08330 and BAST_RS00780 and BAST_RS01745 and BAST_RS00295 and BAST_RS00775 | -

Genes: BAST_RS07480, BAST_RS00135, BAST_RS00140, BAST_RS00115, BAST_RS00120, BAST_RS00125, BAST_RS00450, BAST_RS05890, BAST_RS05880, BAST_RS05885, BAST_RS08335, BAST_RS00300, BAST_RS00770, BAST_RS01750, BAST_RS00775, BAST_RS08330, BAST_RS01745, BAST_RS00780, BAST_RS00295, BAST_RS07165, BAST_RS08490, BAST_RS01245, BAST_RS02920, BAST_RS06420, BAST_RS00150, BAST_RS01395, BAST_RS03405, BAST_RS05420